One subsystem of 585528.6 (emmamglass/bacterialvaginosis_interactions), a genome-scale metabolic model of Gardnerella vaginalis ATCC 14018 = JCM 11026: 13 reactions and 13 genes.
The model file names no subsystems; reactions are grouped by the subsystem or pathway that their identifiers have in BiGG, VMH, KEGG or MetaCyc, so a group may be only a fragment of its pathway.
Identifiers like poc:NCTC13071_01717 are KEGG genes, often of other species, which seem to stand in for this genome's matching genes.

1. NAD diphosphatase, EC 3.6.1.22, 3.6.1.9
   H2O + NAD → AMP + 2 H+ + Nicotinamide ribonucleotide  (cytosol)
   Genes: poc:NCTC13071_01717

2. Nicotinamide ribonucleotide phosphohydrolase, EC 3.1.3.5
   Nicotinamide ribonucleotide + H2O ⇌ N-Ribosylnicotinamide + Phosphate  (cytosol)
   Genes: bih:BIP78_1623

3. N-ribosylnicotinamide ribohydrolase, EC 3.2.2.-, 3.2.2.1
   H2O + N-Ribosylnicotinamide → beta-D-Ribofuranose + H+ + Nicotinamide  (cytosol)
   Genes: gvh:HMPREF9231_1032 or gvg:HMPREF0421_20900 or gvg:HMPREF0421_21146

4. Nicotinamidase, EC 3.5.1.19, 3.5.1.4
   Nicotinamide + H2O ⇌ Niacin + NH3  (cytosol)
   Genes: tep:TepRe1_1603

5. Nicotinate Phosphoribosyltransferase, EC 2.4.2.11
   PPi + Nicotinate ribonucleotide ⇌ PRPP + Niacin  (cytosol)
   Genes: aaxa:NCTC10138_01451 or gvg:HMPREF0421_21136

6. Atp:Nicotinamide-Nucleotide Adenylyltransferase, Nucleus, EC 2.7.7.1, 2.7.7.18
   ATP + Nicotinamide ribonucleotide ⇌ NAD + PPi  (cytosol)
   Genes: gvg:HMPREF0421_20862 or mul:MUL_3692

7. Nicotinamide-D-ribonucleotide amidohydrolase, EC 3.5.1.42
   H2O + Nicotinamide ribonucleotide ⇌ NH3 + Nicotinate ribonucleotide  (cytosol)
   Genes: gvg:HMPREF0421_20869

8. Nicotinate D-ribonucleotide phosphohydrolase, EC 3.1.3.5
   Nicotinate ribonucleotide + H2O → Nicotinate D-ribonucleoside + Phosphate  (cytosol)
   Genes: bih:BIP78_1623

9. Atp:Nicotinamide-Nucleotide Adenylyltransferase, Nucleus, EC 2.7.7.1, 2.7.7.18
   ATP + Nicotinate ribonucleotide → Deamido-NAD + PPi  (cytosol)
   Genes: gvg:HMPREF0421_20862 or mul:MUL_3692

10. Deamino-NAD+ nucleotidohydrolase, EC 3.6.1.22, 3.6.1.9
   H2O + Deamido-NAD ⇌ AMP + 2 H+ + Nicotinate ribonucleotide  (cytosol)
   Genes: poc:NCTC13071_01717

11. Nad(+) Synthase (Glutamine-Hydrolysing), EC 6.3.5.1
   H2O + ATP + L-Glutamine + Deamido-NAD → NAD + PPi + AMP + L-Glutamate + 2 H+  (cytosol)
   Genes: gvg:HMPREF0421_20632

12. 2,6-dihydroxypseudooxynicotinehydrolase, EC 3.7.1.-, 3.7.1.19
   2,6-Dihydroxypseudooxynicotine + H2O ⇌ 4-Methylaminobutyrate + 2,6-Dihydroxypyridine + H+  (cytosol)
   Genes: nca:Noca_0613

13. ATP:NAD+ 2'-phosphotransferase, EC 2.7.1.23
   ATP + NAD ⇌ NADP + ADP + H+  (cytosol)

Subsystem: Nicotinate and nicotinamide metabolism